SRR9275130.asm1 (Gibbons-Lab/2021_microbiome_course_data), a genome-scale metabolic model of an organism or community that the file does not name: subsystems with one or two reactions
The model file names no subsystems; reactions are grouped by the subsystem or pathway that their identifiers have in BiGG, VMH, KEGG or MetaCyc, so a group may be only a fragment of its pathway.

- H+ + L-Lactaldehyde + NADPH ⇌ 1,3-Propanediol + NADP+ in the cytosol. 1,3-propanediol dehydrogenase, encoded by k141_44_6.
Subsystem: Alternate Carbon

- 2-Dehydropantoate ⇌ 3-Methyl-2-oxobutanoate + Formaldehyde in the cytosol. 2-dehydropantoate formaldehyde-lyase (3-methyl-2-oxobutanoate-forming) (EC 2.1.2.11, 4.1.2.12), encoded by k141_184_3.
- Beta-Alanine + ATP + (R)-Pantoate → AMP + H+ + (R)-Pantothenate + Diphosphate in the cytosol. Pantoate---beta-alanine ligase (EC 6.3.2.1), encoded by k141_297_12.
Subsystem: Pantothenate and CoA biosynthesis

- 2-Oxoglutarate + H+ + Isochorismate ⇌ 2-Succinyl-6-hydroxy-2,4-cyclohexadiene-1-carboxylate + CO2 + Pyruvate in the cytosol. 2 succinyl 6 hydroxy 2 4 cyclohexadiene 1 carboxylate synthase (EC 2.2.1.9, 2.5.1.64, 4.1.1.71, 4.1.3.-, 4.2.99.20), encoded by k141_194_34.
- All-trans-Heptaprenyl diphosphate + Isopentenyl diphosphate → All-trans-Octaprenyl diphosphate + Diphosphate in the cytosol. R05611, no gene assigned.
Subsystem: Ubiquinone and other terpenoid-quinone biosynthesis

- CoA + 3-Oxoadipyl-CoA → Acetyl-CoA + Succinyl-CoA in the cytosol. 3-oxoadipyl-CoA thiolase (EC 2.3.1.16, 2.3.1.174), no gene assigned.
- 4-Carboxymuconolactone + H+ → 5-Oxo-4,5-dihydrofuran-2-acetate + CO2 in the cytosol. 4 carboxymuconolactone decarboxylase (EC 4.1.1.44), encoded by k141_328_45.
Subsystem: Benzoate degradation

- 4-Aminobutanal + H2O + NADP+ ⇌ 4-Aminobutanoate + 2 H+ + NADPH in the cytosol. 4-Aminobutyraldehyde:NAD+ oxidoreductase (EC 1.2.1.3), encoded by k141_262_57.
Subsystem: Urea cycle and metabolism of amino groups

- 4-Hydroxyphenylacetaldehyde + H2O + NAD+ ⇌ 4-Hydroxyphenylacetate + 2 H+ + NADH in the cytosol. Aldehyde dehydrogenase  4 hydroxyphenylacetaldehyde  NAD (EC 1.2.1.53), encoded by k141_218_44.
- 5-Carboxy-2-oxohept-3-enedioate + H+ → 2-Hydroxyhepta-2-4-dienedioate + CO2 in the cytosol. OPET decarboxylase, encoded by k141_151_53.
Subsystem: Aromatic Acid Breakdown

- 4-Hydroxy-benzyl alcohol + NAD+ ⇌ 4-Hydroxybenzaldehyde + H+ + NADH in the cytosol. 4 hydroxy benzyl alcohol dehydrogenase, no gene assigned.
Subsystem: Cofactor and Prosthetic Group Biosynthesis, Thiamine Metabolism

- Acetoacetyl-CoA + H+ + NADPH ⇌ (R)-3-Hydroxybutyryl-CoA + NADP+ in the cytosol. Acetoacetyl CoA reductase (EC 1.1.1.36), encoded by k141_287_25.
Subsystem: PHB byosynthesis

- Alpha-L-Arabinan (3 subunits) + 2 H2O → 3 L-Arabinose in the extracellular space. Alpha-N-arabinofuranosidase, encoded by k141_105_33.
Subsystem: Pentose and glucuronate interconversions

- R Acetoin + CoA + NAD+ → Acetaldehyde + Acetyl-CoA + H+ + NADH in the cytosol. Acetoin dehydrogenase, encoded by k141_34_21.
Subsystem: Alternate Carbon, Butanediol Metabolism

- Adenosyl cobinamide + H2O ⇌ Adenosyl-cobyric acid + 1-Aminopropan-2-ol in the cytosol. MNXR85327 (EC 3.5.1.90), no gene assigned.
Subsystem: Vitamins & Cofactor Biosynthesis

- 2-Aminoethylphosphonate + Pyruvate → Phosphonoacetaldehyde + L-Alanine + H+ in the cytosol. 2 aminoethylphosphonate pyruvate transaminase (EC 2.6.1.37), encoded by k141_116_14.
- Phosphonoacetaldehyde + H2O → Acetaldehyde + Phosphate in the cytosol. Phosphonoacetaldehyde hydrolase (EC 3.11.1.1), encoded by k141_116_13 or k141_116_14.
Subsystem: aminophosphonate metabolism

- 2-Aminoethylphosphonate + Pyruvate ⇌ L-Alanine + Phosphonoacetaldehyde + H+ in the cytosol. 2 aminoethylphosphonate pyruvate transaminase, encoded by k141_116_14.
- H2O + Phosphonoacetaldehyde → Acetaldehyde + Phosphate in the cytosol. Phosphonoacetaldehyde hydrolase, encoded by k141_116_13.
Subsystem: Phosphonate and phosphinate metabolism

- 5-amino-1-(5-phospho-D-ribosyl)imidazole + H2O → 4-Amino-5-hydroxymethyl-2-methylpyrimidine + Glycolaldehyde + 0.5 O2 + Phosphate in the cytosol. 4 amino 5 hydroxymethyl 2 methylpyrimidine synthetase, encoded by k141_164_8.
- Dethiobiotin + 2 Sulfur → Biotin + Hydrogen sulfide in the cytosol. Biotin synthase (EC 2.8.1.6), encoded by k141_202_34.
Subsystem: Coenzymes and prosthetic groups

- O Acetyl L homoserine + Hydrogen sulfide → Acetate + L-Homocysteine + H+ in the cytosol. O-aceytlhomoserine thiol lyase, encoded by k141_190_74.
Subsystem: Amino acid metabolism: Cysteine and Methionine metabolism

- 5-amino-1-(5-phospho-D-ribosyl)imidazole + ATP + CO2 + H2O → 5-amino-1-(5-phospho-D-ribosyl)imidazole-4-carboxylate + ADP + 2 H+ + Phosphate in the cytosol. Phosphoribosylaminoimidazole carboxylase  ATP dependent, encoded by k141_152_10.
- ATP + Glycine + 5-Phospho-beta-D-ribosylamine ⇌ ADP + N1-(5-Phospho-D-ribosyl)glycinamide + H+ + Phosphate in the cytosol. Phosphoribosylamine---glycine ligase (EC 6.3.4.13), encoded by k141_34_36.
Subsystem: Purine metabolism (De novo)

- 5-amino-1-(5-phospho-D-ribosyl)imidazole + CO2 ⇌ 5-amino-1-(5-phospho-D-ribosyl)imidazole-4-carboxylate + H+ in the cytosol. Phosphoribosylaminoimidazole carboxylase (EC 4.1.1.21), encoded by k141_152_10 or (k141_152_10 and k141_202_23).
Subsystem: IMP Biosynthesis

- D-Glyceraldehyde + H+ + NADPH ⇌ Glycerol + NADP+ in the cytosol. Alcohol dehydrogenase  glycerol  NADP (EC 1.1.1.2, 1.1.1.21, 1.1.1.372, 1.1.1.72), encoded by k141_117_50 or k141_29_2 or k141_80_55.
- D-Glyceraldehyde + H2O + NAD+ → (R)-Glycerate + 2 H+ + NADH in the cytosol. D-Glyceraldehyde dehydrogenase (EC 1.2.1.3), encoded by k141_262_57.
Subsystem: Glycerolipid metabolism

- H+ + NADH + Propanal ⇌ NAD+ + 1-Propanol in the cytosol. Alcohol dehydrogenase Propanal (EC 1.1.1.1, 1.1.1.2, 1.1.1.202, 1.1.1.21, 1.1.1.51), encoded by k141_29_2 or k141_73_18.
Subsystem: 1 2 Propanediol Catabolism

- H2O + Indole 3 acetaldehyde + NAD+ → 2 H+ + Indole 3 acetate + NADH in the cytosol. Aldehyde dehydrogenase (indole-3-acetaldehyde, NAD) (EC 1.2.1.3), encoded by k141_218_44 or k141_262_57.
- 2-Oxoglutarate + L-Tryptophan ⇌ L-Glutamate + Indolepyruvate in the cytosol. Tryptophan transaminase (EC 2.6.1.27), encoded by k141_168_21 or k141_315_1.
Subsystem: Tryptophan metabolism

- H2O + (S)-Methylmalonate semialdehyde + NAD+ ⇌ 2 H+ + Methylmalonate + NADH in the cytosol. ALDH_1, no gene assigned.
Subsystem: Lysine degradation

- L-Carnosine + H2O → Beta-Alanine + L-Histidine in the cytosol. Nalpha-(beta-alanyl)-L-histidine hydrolase IR, encoded by k141_103_5.
- Beta-Alanine + Pyruvate ⇌ L-Alanine + Malonate semialdehyde in the cytosol. B alanine pyruvate aminotransferase (EC 2.6.1.18), encoded by k141_202_35.
Subsystem: beta-Alanine metabolism

- L-Aspartate + H+ → L-Alanine + CO2 in the cytosol. Aspartate 4-decarboxylase (EC 4.1.1.12), encoded by k141_80_41.
Subsystem: Alanine, aspartate and glutamate metabolism

- L-Aspartate + NAD+ → 2 H+ + Iminoaspartate + NADH in the cytosol. L-aspartate oxidase (EC 1.4.1.21), encoded by k141_176_28 or k141_34_18.
- L-Aspartate + NADP+ → 2 H+ + Iminoaspartate + NADPH in the cytosol. L-aspartate oxidase (EC 1.4.1.21), encoded by k141_176_28 or k141_34_18.
Subsystem: Nicotinate and nicotinamide metabolism

- Arsenate + Reduced thioredoxin + 2 H+ → Arsenite + H2O + Oxidized thioredoxin in the cytosol. Arsenate reductase (thioredoxin) (EC 1.20.4.1, 1.20.4.4), encoded by k141_199_98.
Subsystem: arsenate detoxification II

- Cellobiose + H2O → 2 D-Glucose in the periplasm. Beta glucosidase  periplasmic, encoded by k141_315_12.
Subsystem: Cell Envelope Biosynthesis, Cellulose Metabolism

- 2 Hydrogen peroxide → 2 H2O + O2 in the cytosol. Catalase (EC 1.11.1.21, 1.11.1.6), encoded by k141_97_11.
- 2 H+ + 2 Superoxide anion → Hydrogen peroxide + O2 in the cytosol. Superoxide dismutase (EC 1.15.1.1), encoded by k141_164_12.
Subsystem: ROS Detoxification

- Choline + FAD → Betaine aldehyde + FADH2 in the cytosol. Choline dehydrogenase  FAD dependent (EC 1.1.99.1), encoded by k141_29_2.
Subsystem: Other function

- FAD + H2O + D-Methionine → 2-keto-4-methylthiobutyrate + FADH2 + Ammonium in the cytosol. D Amino acid dehydrogenase  D met, no gene assigned.
Subsystem: Alternate Carbon and Nitrogen source, D Amino acids Metabolism

- L-2,4-Diaminobutanoate + 2-Oxoglutarate + H+ ⇌ L-Aspartate 4-semialdehyde + L-Glutamate in the cytosol. DABA aminotransferase, no gene assigned.
Subsystem: Alternate Carbon and Nitrogen source, Ectoine Metabolism

- NADH + Orotate + H+ → (S)-Dihydroorotate + NAD+ in the cytosol. Dihydoorotic acid dehydrogenase (EC 1.3.1.14), encoded by k141_249_49.
Subsystem: Pyrimidine Biosynthesis

- 2,3-diketo-5-methylthio-1-phosphopentane + H2O → 1,2-Dihydroxy-5-(methylthio)pent-1-en-3-one + Phosphate in the cytosol. Enolase-phosphatase E1 (EC 3.1.3.77), no gene assigned.
Subsystem: Methionine Salvage

- FADH2 + Menaquinone 8 → FAD + Menaquinol 8 in the cytosol. Menaquinone:FAD oxidoreductase, encoded by k141_308_24 or (k141_308_24 and k141_308_25).
Subsystem: Energy Metabolism

- Formate + NAD+ → CO2 + NADH in the cytosol. Formate dehydrogenase (EC 1.2.1.2), encoded by k141_165_14.
Subsystem: Methane metabolism

- Flavin mononucleotide reduced C17H21N4O9P + Hexanesulfonate + O2 → FMN C17H19N4O9P + H2O + H+ + Hexanal + Sulfite in the cytosol. FMN dependent monooxygenase  hexanesulfonate, no gene assigned.
- Flavin mononucleotide reduced C17H21N4O9P + O2 + Taurine → Aminoacetaldehyde C2H5NO + FMN C17H19N4O9P + H2O + H+ + Sulfite in the cytosol. FMN dependent monooxygenase  taurine, no gene assigned.
Subsystem: Phosphate and sulfur

- Oxidized ferredoxin + Hydrogen → Reduced ferredoxin + 2 H+ in the cytosol. FNRR3, encoded by k141_299_4.
- 4.5 H+ [cytosol] + NADH [cytosol] + Ubiquinone-8 [cytosol] → 3.5 H+ [extracellular space] + NAD+ [cytosol] + Ubiquinol-8 [cytosol]. NADH dehydrogenase (ubiquinone-8 & 3.5 protons) (EC 1.6.5.3), encoded by k141_287_13.
Subsystem: Oxidoreduction of electron transfer metabolites

- Farnesyl diphosphate + Isopentenyl diphosphate → Geranylgeranyl diphosphate + Diphosphate in the cytosol. Farnesyltranstransferase (EC 2.5.1.29), encoded by k141_117_41 or k141_174_82 or k141_57_19.
- Acetoacetyl-CoA + Acetyl-CoA + H2O → CoA + H+ + Hydroxymethylglutaryl CoA in the cytosol. Hydroxymethylglutaryl CoA synthase (EC 2.3.3.10), no gene assigned.
Subsystem: Cholesterol metabolism

- Adenosyl cobinamide + GTP ⇌ Adenosyl cobinamide phosphate + GDP + H+ in the cytosol. GDOCBIK, encoded by k141_125_27.
Subsystem: Vitamin B12 and protoheme metabolism

- D-Glucarate [extracellular space] + H+ [extracellular space] → D-Glucarate [cytosol] + H+ [cytosol]. D-glucarate transport via proton symport, reversible, encoded by k141_262_66.
- 4-Aminobutanoate [cytosol] + L-Glutamate [extracellular space] ⇌ 4-Aminobutanoate [extracellular space] + L-Glutamate [cytosol]. 4-aminobutyrate/glutamate antiport, encoded by k141_228_24.
Subsystem: Putative Transporters

- Beta-1,3/1,4-glucan (Barley, n=4, Glc beta1->3,4 Glc) + 3 H2O → 4 D-Glucose in the cytosol. Glucan hydrolysis by beta-1,4- and beta-1,3 glucosidase, encoded by k141_226_31 or k141_315_12.
- Beta-1,3/1,4-glucan (Barley, n=6, Glc beta1->3,4 Glc) + 5 H2O → 6 D-Glucose in the cytosol. Glucan hydrolysis by beta-1,4- and beta-1,3 glucosidase, encoded by k141_226_31 or k141_315_12.
Subsystem: Glucan Metabolism

- Glyoxylate + H+ + NADH + Ammonium → Glycine + H2O + NAD+ in the cytosol. Gylcine dehydrogenase (deamidating), encoded by k141_190_21.
Subsystem: Photorespiration/Glyoxylate Degredation

- (R)-S-Lactoylglutathione ⇌ Reduced glutathione + Methylglyoxal in the cytosol. Glyoxalase I; Ni-dependent (EC 4.4.1.5), no gene assigned.
Subsystem: Calvin cycle/Pentose phosphate pathway

- 2 Reduced glutathione + Hydrogen peroxide → Oxidized glutathione + 2 H2O in the extracellular space. Glutathione peroxidase (EC 1.11.1.9), encoded by k141_212_103.
- 2 Reduced glutathione + Hydrogen peroxide → Oxidized glutathione + 2 H2O in the cytosol. Glutathione peridoxase (EC 1.11.1.9), encoded by k141_212_103 or k141_284_8.
Subsystem: Glutathione metabolism

- (3S)-3-Hydroxyadipyl-CoA → Hydrogen + 3-Oxoadipyl-CoA in the cytosol. 3-hydroxyadipyl-CoA dehydrogenase, encoded by k141_194_35.
Subsystem: Phenylacetyl-CoA pathway

- 2 H+ + Hydroxylamine + NADH ⇌ H2O + NAD+ + Ammonium in the cytosol. Hydroxylamine reductase (EC 1.7.1.10, 1.7.99.1), encoded by k141_116_39.
- Nitrate + Reduced thioredoxin → H2O + Nitrite + Oxidized thioredoxin in the cytosol. NTRARz, encoded by k141_284_8.
Subsystem: Nitrite metabolism

- All trans Hexaprenyl diphosphate + Isopentenyl diphosphate → All-trans-Heptaprenyl diphosphate + Diphosphate in the cytosol. Trans-hexaprenyltranstransferase (EC 2.5.1.-), encoded by k141_174_82.
Subsystem: Teichoic acid biosynthesis

- 2-Hydroxyhepta-2-4-dienedioate ⇌ 2-Oxohept-3-ene-1,7-dioate in the cytosol. 2-hydroxyhepta-2,4-diene-1,7-dioate isomerase, encoded by k141_151_53.
- 2-Oxohept-3-ene-1,7-dioate + H2O → 2,4-Dihydroxyhept-2-enedioate in the cytosol. 2-oxo-hept-3-ene-1,7-dioate hydratase (EC 4.2.1.-), no gene assigned.
Subsystem: Tyrosine metabolism

- Mercaptopyruvate + Sulfite → Pyruvate + Thiosulfate in the cytosol. 3-Mercaptopyruvate:Cyanide Sulfurtransferase, no gene assigned.
Subsystem: Sulfite metabolism

- Isocitrate + NAD+ ⇌ 2-Oxoglutarate + CO2 + NADH in the cytosol. Isocitrate dehydrogenase (NAD) (EC 1.1.1.286, 1.1.1.41), encoded by k141_57_40.
Subsystem: Citrate cycle (TCA cycle)

- (S)-2-Aceto-2-hydroxybutanoate → (R)-3-Hydroxy-3-methyl-2-oxopentanoate in the cytosol. Ketol-acid reductoisomerase, encoded by k141_318_48.
- (R)-3-Hydroxy-3-methyl-2-oxopentanoate + H+ + NADPH → (R)-2,3-Dihydroxy-3-methylpentanoate + NADP+ in the cytosol. Ketol-acid reductoisomerase, (R)-2,3-Dihydroxy-3-methylpentanoate forming, encoded by k141_318_48.
Subsystem: Amino acid metabolism: Valine, Leucine and Isoleucine biosynthesis

- Acetyl-CoA + 20 H+ + 7 Malonyl CoA + 14 NADPH → 7 CO2 + 8 CoA + 6 H2O + Hexadecanoate (n-C16:0) + 14 NADP+ in the cytosol. B-ketoacyl synthetase (palmitate, n-C16:0) (EC 2.3.1.41, 2.3.1.85), encoded by (k141_34_84 and k141_39_3) or (k141_228_174 and k141_287_25 and k141_34_84) or (k141_176_54 and k141_228_174 and k141_287_25 and k141_34_84 and k141_39_3).
Subsystem: Fatty acid elongation

- H+ [extracellular space] + Potassium [cytosol] → H+ [cytosol] + Potassium [extracellular space]. Potassium transport out via proton antiport, encoded by k141_262_14.
- Zinc [extracellular space] → Zinc [cytosol]. Cation Diffusion Facilitator (Cdf) Tcdb:2.A.4.2.3, encoded by k141_165_22 or k141_190_65 or k141_284_7 or k141_34_44.
Subsystem: Channel-type facilitator

- H2O + Laminaribiose → 2 D-Glucose in the cytosol. Laminaribiase, encoded by k141_315_12.
Subsystem: Laminarine Metabolism

- ATP + (R)-3-Hydroxybutanoate + 2 L-Lysine + 2 NADP+ + 3.5 O2 + Octanoyl-CoA (n-C8:0CoA) + Salicylate + L-Serine → ADP + Carboxymycobactin T (R=8 carbon, final carbon is carboxyl group) + CO2 + CoA + 5 H2O + 2 H+ + 2 NADPH + Phosphate in the cytosol. MCBTS3, encoded by k141_228_174 and k141_80_52.
Subsystem: Membrane Metabolism

- H+ + NADPH + 0.5 O2 → H2O + NADP+ in the cytosol. Mehler reaction (EC 1.6.3.2), encoded by k141_281_5.
Subsystem: Photosynthesis

- 2-C-methyl-D-erythritol 4-phosphate + CTP + H+ → 4-(cytidine 5'-diphospho)-2-C-methyl-D-erythritol + Diphosphate in the cytosol. 2-C-methyl-D-erythritol 4-phosphate cytidylyltransferase, encoded by k141_226_56.
Subsystem: Cofactor and Prosthetic Group Biosynthesis, Terpenoid backbone biosynthesis

- H2O + 1D-myo-Inositol 1-phosphate → Myo-Inositol + Phosphate in the cytosol. Myo-inositol 1-phosphatase, encoded by k141_249_33.
- Phosphoenolpyruvate + UDP-N-acetyl-D-glucosamine → Phosphate + UDP-N-acetyl-3-O-(1-carboxyvinyl)-D-glucosamine in the cytosol. UDP-N-acetylglucosamine 1-carboxyvinyltransferase, encoded by k141_151_42.
Subsystem: Cell Wall/Membrane/Envelope Metabolism

- CoA + Malonate semialdehyde + NAD+ → Acetyl-CoA + CO2 + NADH in the cytosol. Methylmalonate-semialdehyde dehydrogenase (malonic semialdehyde) (EC 1.2.1.18, 1.2.1.27), encoded by k141_218_44.
Subsystem: Inositol Metabolism

- D-Mannitol + NAD+ → D-Fructose + H+ + NADH in the cytosol. Mannitol dehydrogenase (fructose) (EC 1.1.1.11, 1.1.1.67), no gene assigned.
- D-Mannitol + NAD+ ⇌ H+ + D-Mannose + NADH in the cytosol. Mannitol dehydrogenase (EC 1.1.1.255), no gene assigned.
Subsystem: Mannitol Metabolism

- 2 H+ + 5,10-Methylenetetrahydrofolate + NADPH → 5-Methyltetrahydrofolate + NADP+ in the cytosol. 5, 10 methylenetetrahydrofolate reductase NADPH (EC 1.5.1.20), encoded by k141_304_19 or k141_318_17.
Subsystem: Cofactor biosynthesis: Folate biosynthesis

- 3 H+ [cytosol] + Menaquinone 6 [cytosol] + NADPH [cytosol] → 2 H+ [extracellular space] + Menaquinol 6 [cytosol] + NADP+ [cytosol]. NDH 1, encoded by k141_262_12 and k141_262_14 and k141_262_18 and k141_262_19 and k141_262_20 and k141_262_21.
Subsystem: Respiratory chain

- H+ + Ammonia ⇌ Ammonium in the cytosol. Ammomnium proton dissociation, spontaneous (no gene).
Subsystem: Other

- ATP + H2O → ADP + H+ + Phosphate in the cytosol. Nucleoside-triphosphatase (ATP) (EC 3.6.1.15, 3.6.1.3, 3.6.1.5, 3.6.1.8, 3.6.3.1, 3.6.3.10, 3.6.3.11, 3.6.3.12, 3.6.3.14, 3.6.3.15, 3.6.3.16, 3.6.3.17, 3.6.3.18, 3.6.3.19, 3.6.3.2, 3.6.3.20, 3.6.3.21, 3.6.3.22, 3.6.3.23, 3.6.3.24, 3.6.3.25, 3.6.3.26, 3.6.3.27, 3.6.3.28, 3.6.3.29, 3.6.3.3, 3.6.3.30, 3.6.3.31, 3.6.3.32, 3.6.3.33, 3.6.3.34, 3.6.3.35, 3.6.3.36, 3.6.3.37, 3.6.3.38, 3.6.3.39, 3.6.3.4, 3.6.3.40, 3.6.3.41, 3.6.3.42, 3.6.3.43, 3.6.3.44, 3.6.3.46, 3.6.3.47, 3.6.3.48, 3.6.3.49, 3.6.3.5, 3.6.3.50, 3.6.3.51, 3.6.3.52, 3.6.3.53, 3.6.3.54, 3.6.3.6, 3.6.3.7, 3.6.3.8, 3.6.3.9, 3.6.4.1, 3.6.4.10, 3.6.4.11, 3.6.4.12, 3.6.4.13, 3.6.4.2, 3.6.4.3, 3.6.4.4, 3.6.4.5, 3.6.4.6, 3.6.4.7, 3.6.4.8, 3.6.4.9), encoded by k141_321_13 or k141_47_13.
- ATP + H2O → ADP + H+ + Phosphate in the cytosol. ATP maintenance requirement (EC 3.6.1.15, 3.6.1.3, 3.6.1.5), no gene assigned.
Subsystem: Biomass and maintenance functions

- Dihydrosirohydrochlorin + NADP+ → H+ + NADPH + Sirohydrochlorin in the cytosol. PC2DHG, encoded by k141_304_7.
Subsystem: Porphyrin and chlorophyll metabolism

- S-Acetyldihydrolipoamide + CoA ⇌ Acetyl-CoA + Dihydrolipoamide in the cytosol. Pyruvate dehydrogenase (dihydrolipoamide) reversible (EC 2.3.1.12, 2.3.1.168), no gene assigned.
Subsystem: Gluconeogenesis

- Pyridoxamine + Pyruvate ⇌ L-Alanine + Pyridoxal in the cytosol. Pyridoxamine-pyruvic transaminase, no gene assigned.
- H+ + NADPH + Pyridoxal → NADP+ + Pyridoxine in the cytosol. Pyridoxine:NADP+ 4-oxidoreductase (EC 1.1.1.65), encoded by k141_87_6.
Subsystem: Vitamin B6 metabolism

- H2O + O2 + Phenethylamine → Hydrogen peroxide + Ammonium + Phenylacetaldehyde in the cytosol. Phenethylamine oxidase (EC 1.4.3.21, 1.4.3.22, 1.4.3.4, 1.4.3.6), no gene assigned.
Subsystem: Phenylalanine metabolism

- Phenylethyl alcohol + Pyrroloquinoline-quinone + H+ → Phenylacetaldehyde + Reduced pyrroloquinoline-quinone in the periplasm. PhenylethylalcoholPQQ oxidoreductase, encoded by k141_287_11.
Subsystem: Aromatic Compounds Degradation, Phenylacetyl CoA Catabolom

- L 1 Pyrroline 3 hydroxy 5 carboxylate + H2O + H+ ⇌ L 4 Hydroxyglutamate semialdehyde in the cytosol. PHCHGS, no gene assigned.
Subsystem: Glyoxylate Biosynthesis

- 47 GDP + Polyphosphate 50 → 47 GTP + Inorganic triphosphate in the cytosol. Polyphosphate utilization  GDP dependent, encoded by k141_116_30.
- 47 ATP + Inorganic triphosphate ⇌ 47 ADP + Polyphosphate 50 in the cytosol. Polyphosphate kinase  PolyP synthesis, encoded by k141_116_30.
Subsystem: Inorganic polyphosphates metabolism

- D-4'-Phosphopantothenate + ATP + L-Cysteine → N-((R)-4-Phosphopantothenoyl)-L-cysteine + AMP + H+ + Diphosphate in the cytosol. 4'-Phosphopantothenate:L-cysteine ligase (EC 6.3.2.5), encoded by k141_297_18.
Subsystem: CoA Biosynthesis

- Alpha-D-Ribose 5-phosphate + Uracil → H2O + Pseudouridine 5 phosphate in the cytosol. Pseudouridylate synthase, encoded by k141_271_5.
Subsystem: Translation

- D-Fructose 6-phosphate + UDPglucose → H+ + Sucrose 6-phosphate + UDP in the cytosol. Sucrose phosphate synthase (EC 2.4.1.14), encoded by k141_228_166.
Subsystem: Glycogen and sucrose metabolism

- Fumarate [extracellular space] + Succinate [cytosol] ⇌ Fumarate [cytosol] + Succinate [extracellular space]. Succinate:fumarate antiporter, encoded by k141_202_46.
Subsystem: FUM transport

- L-Cysteine + 1-deoxy-D-xylulose + L-Tyrosine → 4-Hydroxy-benzyl alcohol + 4-Methyl-5-(2-hydroxyethyl)-thiazole + CO2 + H2O + 2 H+ + Ammonium + Pyruvate in the cytosol. THZSN, encoded by k141_164_5.
Subsystem: Thiamin Biosynthesis

- H2O + UDP-N-acetyl-D-glucosamine ⇌ N-Acetyl-D-mannosamine + H+ + UDP in the cytosol. UDP-N-acetyl-D-glucosamine 2-epimerase (Hydrolysis) (EC 3.2.1.183, 5.1.3.14, 5.1.3.7), encoded by k141_137_49 or k141_249_6 or k141_7_6 or k141_94_3.
- UDP-N-acetyl-D-glucosamine ⇌ UDP-N-acetyl-D-galactosamine in the cytosol. UDP-N-acetylglucosamine 4-epimerase (EC 5.1.3.2, 5.1.3.7), encoded by k141_137_49 or k141_228_6.
Subsystem: Aminosugar metabolism